# Arginine biosynthesis - Actinobacillus pleuropneumoniae AP76 (serotype 7)
KEGG pathway apa00220
Organism: Actinobacillus pleuropneumoniae AP76 (serotype 7) (Prokaryotes > Bacteria > other Gammaproteobacteria > Actinobacillus)
The steps and any description are KEGG's general ones. This genome's genes are matched to them by orthology.
Class: Metabolism > Amino acid metabolism

[Ornithine biosynthesis, glutamate => ornithine (module M00028, complete in this genome)]
(1) L-Glutamate => N-Acetyl-L-glutamate. Acetyl-CoA + L-Glutamate <=> CoA + N-Acetyl-L-glutamate (R00259, EC 2.3.1.1). Catalysed by amino-acid N-acetyltransferase: argA (APP7_0740).
(2) N-Acetyl-L-glutamate => N-Acetyl-L-glutamate 5-phosphate. ATP + N-Acetyl-L-glutamate <=> ADP + N-Acetyl-L-glutamate 5-phosphate (R02649, EC 2.7.2.8). Catalysed by acetylglutamate kinase: argB (APP7_0244).
(3) N-Acetyl-L-glutamate 5-phosphate => N-Acetyl-L-glutamate 5-semialdehyde. N-Acetyl-L-glutamate 5-semialdehyde + Orthophosphate + NADP+ <=> N-Acetyl-L-glutamate 5-phosphate + NADPH + H+ (R03443, EC 1.2.1.38). Catalysed by N-acetyl-gamma-glutamyl-phosphate reductase: argC (APP7_0243).
(4) N-Acetyl-L-glutamate 5-semialdehyde => N-Acetylornithine. N-Acetylornithine + 2-Oxoglutarate <=> N-Acetyl-L-glutamate 5-semialdehyde + L-Glutamate (R02283, EC 2.6.1.11). Catalysed by acetylornithine/N-succinyldiaminopimelate aminotransferase: argD (APP7_0245).
(5) N-Acetylornithine => L-Ornithine. N-Acetylornithine + H2O <=> Acetate + L-Ornithine (R00669, EC 3.5.1.16). Catalysed by acetylornithine deacetylase: argE (APP7_1143).

[Arginine biosynthesis, ornithine => arginine (module M00844, complete in this genome)]
(1) Carbamoyl phosphate + L-Ornithine => L-Citrulline. Carbamoyl phosphate + L-Ornithine <=> Orthophosphate + L-Citrulline (R01398, EC 2.1.3.3). Catalysed by ornithine carbamoyltransferase: arcB (APP7_1368).
(2) L-Citrulline + L-Aspartate => N-(L-Arginino)succinate. ATP + L-Citrulline + L-Aspartate <=> AMP + Diphosphate + N-(L-Arginino)succinate (R01954, EC 6.3.4.5). Catalysed by argininosuccinate synthase: argG (APP7_0446).
(3) N-(L-Arginino)succinate => L-Arginine + Fumarate. N-(L-Arginino)succinate <=> Fumarate + L-Arginine (R01086, EC 4.3.2.1). Catalysed by argininosuccinate lyase: argH (APP7_1238).

[Further reactions]
N-Acetyl-L-citrulline => L-Citrulline. N-Acetyl-L-citrulline + H2O <=> Acetate + L-Citrulline (R09107, EC 3.5.1.16). Catalysed by acetylornithine deacetylase: argE.
Ammonia => L-Glutamine. ATP + L-Glutamate + Ammonia <=> ADP + Orthophosphate + L-Glutamine (R00253, EC 6.3.1.2). Catalysed by glutamine synthetase: glnA (APP7_2029).
Ammonia <=> Carbamoyl phosphate. ATP + Ammonia + HCO3- <=> ADP + Carbamoyl phosphate + H2O (R00150, EC 2.7.2.2). Catalysed by carbamate kinase: arcC (APP7_1369).
L-Glutamate <=> Ammonia. L-Glutamate + NADP+ + H2O <=> 2-Oxoglutarate + Ammonia + NADPH + H+ (R00248, EC 1.4.1.4). Catalysed by glutamate dehydrogenase (NADP+): gdhA (APP7_0451).
Urea => Ammonia + HCO3-. Urea + 2 H2O <=> HCO3- + 2 Ammonia (R13420, EC 3.5.1.5). Catalysed by urease subunit alpha: ureC (APP7_1678); urease subunit beta: ureB (APP7_1679); urease subunit gamma: ureA (APP7_1680).
2-Oxoglutarate => L-Glutamate. L-Alanine + 2-Oxoglutarate <=> Pyruvate + L-Glutamate (R00258, EC 2.6.1.2). Catalysed by alanine-synthesizing transaminase: APP7_1099.
2-Oxoglutarate => L-Glutamate. L-Aspartate + 2-Oxoglutarate <=> Oxaloacetate + L-Glutamate (R00355, EC 2.6.1.1). Catalysed by aspartate aminotransferase: aspC (APP7_0702).

[Modules complete in this genome]
Ornithine biosynthesis, glutamate => ornithine (M00028)
Arginine biosynthesis, ornithine => arginine (M00844)
